blankName (saracardoso/Metabolic_Models): Fatty acid oxidation (part 3 of 3)
Organism: Homo sapiens
455 reactions and 65 genes.

reaction | equation | compartment | EC | gene rule | PMID
RE3121R | H+ + NADPH + 3-oxo-docosa-7,10,13,16,19-all-cis-pentaenoyl-CoA -> NADP+ + 3(S)-hydroxy-docosa-7,10,13,16,19-all-cis-pentaenoyl-CoA | endoplasmic reticulum | 6.2.1.24 | ELOVL1 | 10970790 Closed in the default model.
RE3122R | 3(S)-hydroxy-docosa-7,10,13,16,19-all-cis-pentaenoyl-CoA -> H2O + 2-trans-7,10,13,16,19-all-cis-docosahexaenoyl-CoA | endoplasmic reticulum | 1.2.1.48 | ELOVL1 | 10970790 Closed in the default model.
RE3119R | H+ + NADPH + 2-trans-7,10,13,16,19-all-cis-docosahexaenoyl-CoA -> (7Z,10Z,13Z,16Z,19Z)-docosapentaenoyl-CoA + NADP+ | endoplasmic reticulum | 1.14.11.18 | ELOVL1 | 10970790 Closed in the default model.
RE3147C | (4Z,7Z,10Z,13Z,16Z,19Z)-docosahexaenoyl-CoA + 3 H+ + NADPH -> (7Z,10Z,13Z,16Z)-docosatetraenoyl-CoA + NADP+ | cytosol | - | - | 10970790 Closed in the default model.
RE3148C | (7Z,10Z,13Z,16Z)-docosatetraenoyl-CoA + malonyl-CoA -> 3-oxo-tetracosa-9,12,15,18,21-all-cis-pentaenoyl-CoA + CO2 + CoA + H+ | cytosol | - | ELOVL5 or ELOVL4 or ELOVL6 or ELOVL2 | 10970790
RE3147R | (4Z,7Z,10Z,13Z,16Z,19Z)-docosahexaenoyl-CoA + 3 H+ + NADPH -> (7Z,10Z,13Z,16Z)-docosatetraenoyl-CoA + NADP+ | endoplasmic reticulum | - | ELOVL1 | 10970790 Closed in the default model.
RE3161R | H+ + linoleoyl-CoA + malonyl-CoA -> CO2 + CoA + 3-oxoeicosa-cis,cis-11,14-dienoyl-CoA | endoplasmic reticulum | - | ELOVL5 or ELOVL1 or ELOVL6 or ELOVL2 | 10970790 Closed in the default model.
RE3162R | H+ + NADPH + 3-oxoeicosa-cis,cis-11,14-dienoyl-CoA -> NADP+ + (3S)-hydroxy-eicosa-cis,cis-11,14-dienoyl-CoA | endoplasmic reticulum | - | ELOVL1 | 10970790 Closed in the default model.
RE3163R | (3S)-hydroxy-eicosa-cis,cis-11,14-dienoyl-CoA -> H2O + trans,cis,cis-2,11,14-eicosatrienoyl-CoA | endoplasmic reticulum | - | ELOVL1 | 10970790 Closed in the default model.
RE3164R | H+ + NADPH + trans,cis,cis-2,11,14-eicosatrienoyl-CoA -> (11Z,14Z)-eicosadienoyl-CoA + NADP+ | endoplasmic reticulum | - | ELOVL1 | 10970790 Closed in the default model.
RE3165R | dihomo-gamma-linolenoyl-CoA + H+ + malonyl-CoA -> CO2 + CoA + 3-oxo-docosa-cis,cis,cis-10,13,16-trienoyl-CoA | endoplasmic reticulum | - | ELOVL5 or ELOVL1 or ELOVL6 or ELOVL2 | 10970790 Closed in the default model.
RE3166R | H+ + NADPH + 3-oxo-docosa-cis,cis,cis-10,13,16-trienoyl-CoA -> NADP+ + 3(S)-hydroxy-10,13,16-all-cis-docosatrienoyl-CoA | endoplasmic reticulum | 6.2.1.3 | ELOVL1 | 10970790 Closed in the default model.
RE3167R | 3(S)-hydroxy-10,13,16-all-cis-docosatrienoyl-CoA -> H2O + trans,cis,cis,cis-2,10,13,16-docosatetraenoyl-CoA | endoplasmic reticulum | 1.3.1.70 | ELOVL1 | 10970790 Closed in the default model.
RE3168R | H+ + NADPH + trans,cis,cis,cis-2,10,13,16-docosatetraenoyl-CoA -> 10,13,16-docosatrienoyl-CoA + NADP+ | endoplasmic reticulum | 2.3.1.16 | ELOVL1 | 10970790 Closed in the default model.
Transport of 2-Methylcrotonoyl Coenzyme A into Cytosol | tiglyl-CoA [mitochondria] <-> tiglyl-CoA [cytosol] | several | - | DBI | 20511713, 11859412, 16908521, 8001684
Transport of (R)-3-Hydroxybutanoyl Coenzyme A into Cytosol | (R)-3-hydroxybutanoyl-CoA [mitochondria] <-> (R)-3-hydroxybutanoyl-CoA [cytosol] | several | - | DBI | 20511713, 11859412, 16908521, 8001684
Transport of Decenoyl Carnitine into Extra Cellular Space | Decenoyl Carnitine [cytosol] -> Decenoyl Carnitine [extracellular] | several | - | - | 19720082 Closed in the default model.
Transport of Butyryl Carnitine into the Extra Cellular Space | O-butanoylcarnitine [cytosol] -> O-butanoylcarnitine [extracellular] | several | 1.1.1.62 | - | 19720082 Closed in the default model.
Transport of Octenoyl Carnitine into the Extra Cellular Space | Octenoyl Carnitine [cytosol] -> Octenoyl Carnitine [extracellular] | several | - | - | 12828998 Closed in the default model.
Transport of Octanoyl Carnitine into the Extra Cellular Space | L-octanoylcarnitine [cytosol] -> L-octanoylcarnitine [extracellular] | several | - | - | 19720082 Closed in the default model.
Transport of Decanoate (N-C10:0) into the E.R. by Diffusion | decanoic acid [cytosol] -> decanoic acid [endoplasmic reticulum] | several | - | - | 20086080, 16829065, 19801636, 10446294 Closed in the default model.
Fatty Acid Omega Oxidation (Mc10->W-Ohmc10), Endoplasmatic Reticulum | H+ + NADPH + O2 + decanoic acid -> H2O + NADP+ + W-Hydroxydecanoicacid | endoplasmic reticulum | - | CYP4F2 and CYP4F3 | - Closed in the default model.
Transport of W-Hydroxydecanoic Acid by Diffusion | W-Hydroxydecanoicacid [endoplasmic reticulum] -> W-Hydroxydecanoicacid [cytosol] | several | - | - | 10331655, 11478366 Closed in the default model.
Fatty Acid Omega Oxidation (W-Ohmc10->Dc10) | H2O + 2 NAD+ + W-Hydroxydecanoicacid -> 3 H+ + 2 NADH + Sebacicacid | cytosol | - | ALDH3A2 and ADH5 | - Closed in the default model.
Activation of Sebacic Acidd | ATP + CoA + Sebacicacid -> AMP + PPi + Sebacoyl Coenzyme A | cytosol | - | - | 16103133 Closed in the default model.
Transport of Sebacic Acid into Cytosol (Diffusion) | Sebacicacid [peroxisome] <-> Sebacicacid [cytosol] | several | - | - | 20086080, 16829065, 19801636, 10446294
Transport of Dodecenoyl Carnitine into Extra Cellular Space | Dodecenoyl Carnitine [cytosol] -> Dodecenoyl Carnitine [extracellular] | several | - | - | 20026021 Closed in the default model.
Transport of Decadienoyl Carnitine into the Extra Cellular Space | Decadienoyl Carnitine [cytosol] -> Decadienoyl Carnitine [extracellular] | several | - | - | 21215187 Closed in the default model.
Absorption Or Uptake of 13-Docosenoic Acid into Cells | ATP [cytosol] + cis-erucic acid [extracellular] + CoA [cytosol] -> AMP [cytosol] + PPi [cytosol] + 13-Docosenoyl Coenzyme A [cytosol] | several | - | SLC27A5 or SLC27A6 or SLC27A1 or SLC27A2 or SLC27A3 or SLC27A4 | 16868315, 17901542, 16357361, 17495600 Closed in the default model.
Transport of Docosanoic Acid by Diffusion | behenic acid [cytosol] -> behenic acid [endoplasmic reticulum] | several | - | - | 10331655, 11478365 Closed in the default model.
Fatty Acid Omega Oxidation by Hydroxylases (C22->C22Dc), Endoplasmatic Reticulum | behenic acid + 2 H+ + 3 NADPH + 3 O2 -> 4 H2O + 3 NADP+ + Docosanedioicacid | endoplasmic reticulum | - | CYP4F2 and CYP4F3 | 15716582, 19783438 Closed in the default model.
Transport of Docosanedioic Acid by Diffusion | Docosanedioicacid [endoplasmic reticulum] -> Docosanedioicacid [cytosol] | several | - | - | 10331655, 11478366 Closed in the default model.
Excretion of Docosanedioic Acid | Docosanedioicacid [cytosol] -> Docosanedioicacid [extracellular] | several | - | - | 15716582 Closed in the default model.
Fatty Acid Omega Oxidation (C22->W-Ohc22), Endoplasmatic Reticulum | behenic acid + NADPH + O2 -> H2O + NADP+ + W-Hydroxydocosanoicacid | endoplasmic reticulum | - | CYP4F2 and CYP4F3 | 15716582, 19783438 Closed in the default model.
Transport of W-Hydroxydocosanoic Acid by Diffusion | W-Hydroxydocosanoicacid [endoplasmic reticulum] -> W-Hydroxydocosanoicacid [cytosol] | several | - | - | 10331655, 11478366 Closed in the default model.
Fatty Acid Omega Oxidation (W-Ohc22->C22Dc) | H2O + 2 NAD+ + W-Hydroxydocosanoicacid -> 2 H+ + 2 NADH + Docosanedioicacid | cytosol | - | ALDH3A2 and ADH5 | 15716582 Closed in the default model.
Fatty Acid Beta Oxidation (C10:1->C8:0), Peroxisomal | (2E)-decenoyl-CoA + CoA + H2O + NAD+ -> acetyl-CoA + H+ + NADH + octanoyl-CoA | peroxisome | - | ACAA1 and EHHADH and HSD17B4 | 20558530 Closed in the default model.
Fatty Acid Beta Xoidation (C12:1->C10), Peroxisomal | (2E)-dodecenoyl-CoA + CoA + H2O + NAD+ -> acetyl-CoA + decanoyl-CoA + H+ + NADH | peroxisome | - | ACAA1 and EHHADH and HSD17B4 | 10709653, 11296696, 11330072, 16766224
Fatty Acid Alpha Oxidation (2-Hydroxyphytanoyl Coenzyme A) (NADP), Peroxisomal | 2-hydroxyphytanoyl-CoA + H2O + NADP+ -> formyl-CoA + 2 H+ + NADPH + pristanic acid | peroxisome | - | ALDH3A2 and HACL1 | 11356164, 8144536
Fatty Acid Alpha Oxidation (2-Hydroxyphytanoyl Coenzyme A) (NAD), Peroxisomal | 2-hydroxyphytanoyl-CoA + H2O + NAD+ -> formyl-CoA + 2 H+ + NADH + pristanic acid | peroxisome | - | ALDH3A2 and HACL1 | 11591435 Closed in the default model.
Fatty Acid Omega Oxidation (C16->W-Ohc16), Endoplasmatic Reticulum | H+ + NADPH + O2 + palmitate -> H2O + NADP+ + 16-hydroxyhexadecanoic acid | endoplasmic reticulum | - | CYP4F2 and CYP4F3 | 4703570, 9827430, 15060085 Closed in the default model.
Transport of W-Hydroxypalmitic Acid by Diffusion | 16-hydroxyhexadecanoic acid [endoplasmic reticulum] -> 16-hydroxyhexadecanoic acid [cytosol] | several | - | - | 10331655, 11478366 Closed in the default model.
Fatty Acid Omega Oxidation (W-Ohc16->C16Dc) | 16-hydroxyhexadecanoic acid + H2O + 2 NAD+ -> 3 H+ + 2 NADH + Hexadecanediocacid | cytosol | - | ALDH3A2 and ADH5 | 15060085, 4062873
Transport of Hexadecanedioc Acid by Diffusion | Hexadecanediocacid [cytosol] <-> Hexadecanediocacid [endoplasmic reticulum] | several | - | - | 10331655, 11478366
Fatty Acid Activation (C16Dc), Endoplasmatic Reticulum | ATP + CoA + Hexadecanediocacid -> AMP + PPi + Hexadecanedioyl Coenzyme A | endoplasmic reticulum | - | ACSL5 | 15060085, 4062873
Transport of Hexadecanedioyl Coa | Hexadecanedioyl Coenzyme A [endoplasmic reticulum] <-> Hexadecanedioyl Coenzyme A [cytosol] | several | - | DBI | 20511713, 11859412, 16908521, 8001684
Transport of Hexadecanedioyl Coa | Hexadecanedioyl Coenzyme A [endoplasmic reticulum] -> Hexadecanedioyl Coenzyme A [peroxisome] | several | - | DBI | 20511713, 11859412, 16908521, 8001684
Fatty Acid Beta Oxidation (C16Dc->C14Dc), Peroxisomal | CoA + H2O + NAD+ + O2 + Hexadecanedioyl Coenzyme A -> acetyl-CoA + H+ + H2O2 + NADH + Tetradecanedioyl Coenzyme A | peroxisome | - | ACAA1 and EHHADH and HSD17B4 and ACOX1 | 15060085, 9827430
Fatty Acid Beta Oxidation (C14Dc->C12Dc), Peroxisomal | CoA + H2O + NAD+ + O2 + Tetradecanedioyl Coenzyme A -> acetyl-CoA + H+ + H2O2 + NADH + Dodecanedioyl Coenzyme A | peroxisome | - | ACAA1 and EHHADH and HSD17B4 and ACOX1 | 15060085, 9827430, 12651823
Thioesterification of Dodecanedioyl Coenzyme A for Release into Cytosol | H2O + Dodecanedioyl Coenzyme A -> CoA + H+ + Dodecanedioic Acid | peroxisome | - | ACOT8 | 15007068, 18538142, 16141203
Transport of Dodecanedioic Acid by Diffusion | Dodecanedioic Acid [peroxisome] <-> Dodecanedioic Acid [cytosol] | several | - | - | 20086080, 16829065, 19801636, 10446294
Activation of Dodecanedioic Acid | ATP + CoA + Dodecanedioic Acid -> AMP + PPi + Dodecanedioyl Coenzyme A | cytosol | - | - | 16103133 Closed in the default model.
Fatty Acid Beta Oxidation (C12Dc->C10Dc), Peroxisomal | CoA + H2O + NAD+ + O2 + Dodecanedioyl Coenzyme A -> acetyl-CoA + H+ + H2O2 + NADH + Sebacoyl Coenzyme A | peroxisome | - | ACAA1 and EHHADH and HSD17B4 and ACOX1 | 15060085, 9827430, 20543534
Fatty Acid Beta Oxidation (C10Dc->C8Dc) | CoA + H2O + NAD+ + O2 + Sebacoyl Coenzyme A -> acetyl-CoA + H+ + H2O2 + NADH + Suberyl Coenzyme A | peroxisome | - | ACAA1 and EHHADH and HSD17B4 and ACOX1 | 15060085, 9827430
Fatty Acid Beta Oxidation (C8Dc->C6Dc), Peroxisomal | CoA + H2O + NAD+ + O2 + Suberyl Coenzyme A -> acetyl-CoA + H+ + H2O2 + NADH + Adipoyl Coenzyme A | peroxisome | - | ACAA1 and EHHADH and HSD17B4 and ACOX1 | 15060085, 9827430
Production of Adipoyl Carnitine | L-carnitine + Adipoyl Coenzyme A -> CoA + Adipoyl Carnitine | peroxisome | - | CROT | 15060085, 18264800, 20560540 Closed in the default model.
Transport of Adipoyl Carnitine into Cytosol | Adipoyl Carnitine [peroxisome] -> Adipoyl Carnitine [cytosol] | several | - | SLC25A20 | 18264800 Closed in the default model.
Thioesterification of Adipoyl Coenzyme A for Release into Cytosol | H2O + Adipoyl Coenzyme A -> CoA + H+ + Adipic Acid | peroxisome | - | ACOT8 | 15007068, 18538142, 16141203
Transport into Cytosol (Diffusion) | Adipic Acid [peroxisome] <-> Adipic Acid [cytosol] | several | - | - | 20086080, 16829065, 19801636, 10446294
Activation of Adipic Acid for Formation of Adipoyl Carnitine | ATP + CoA + Adipic Acid -> AMP + PPi + Adipoyl Coenzyme A | cytosol | - | - | 16103133 Closed in the default model.
Fatty Acid Beta Oxidation (C6Dc->C4Dc), Peroxisomal | CoA + H2O + NAD+ + O2 + Adipoyl Coenzyme A -> acetyl-CoA + H+ + H2O2 + NADH + succinyl-CoA | peroxisome | - | ACAA1 and EHHADH and HSD17B4 and ACOX1 | 15060085, 9827430 Closed in the default model.
Production of Succinyl Carnitine | L-carnitine + succinyl-CoA -> CoA + Succinyl Carnitine | peroxisome | - | CROT | 15060085, 18264800, 20560540 Closed in the default model.
Transport of Succinyl Carnitine into Cytosol | Succinyl Carnitine [peroxisome] -> Succinyl Carnitine [cytosol] | several | - | SLC25A20 | 18264800 Closed in the default model.
Thioesterification of Succinyl Coenzyme A for Release into Cytosol | H2O + succinyl-CoA -> CoA + H+ + succinate | peroxisome | - | ACOT8 or ACOT4 | 15007068, 18538142, 16141203 Closed in the default model.
Formation of 3-Hydroxy-Adipoyl Coa | H2O + O2 + Adipoyl Coenzyme A -> H2O2 + 3-Hydroxy-Adipoyl Coenzyme A | peroxisome | 1.3.3.6, 4.2.1.17 | (EHHADH and ACOX1) or (ECH1 and ACOX1) | 2739576 Closed in the default model.
Formation of 3-Hydroxy-Adipate | H2O + 3-Hydroxy-Adipoyl Coenzyme A -> CoA + H+ + 3-Hydroxy-Adipate | peroxisome | - | - | 2739576 Closed in the default model.
Thioesterification of Suberyl Coenzyme A for Release into Cytosol | H2O + Suberyl Coenzyme A -> CoA + H+ + Suberic Acid | peroxisome | - | ACOT8 | 15007068, 18538142, 16141203
Transport of Suberic Acid into Cytosol (Diffusion) | Suberic Acid [peroxisome] <-> Suberic Acid [cytosol] | several | - | - | 20086080, 16829065, 19801636, 10446294
Activation of Suberic Acid for Formation of Suberyl Carnitine | ATP + CoA + Suberic Acid -> AMP + PPi + Suberyl Coenzyme A | cytosol | - | - | 16103133 Closed in the default model.
Production of Suberyl Carnitine | L-carnitine + Suberyl Coenzyme A -> CoA + Suberyl Carnitine | peroxisome | - | CROT | 15060085, 18264800, 20560540 Closed in the default model.
Transport of Suberyl Carnitine into Cytosol | Suberyl Carnitine [peroxisome] -> Suberyl Carnitine [cytosol] | several | - | SLC25A20 | 18264800 Closed in the default model.
Formation of 3-Hydoxy-Suberyl Coa | H2O + O2 + Suberyl Coenzyme A -> H2O2 + 3-Hydoxy-Suberyl Coenzyme A | peroxisome | 1.3.3.6, 4.2.1.17 | (EHHADH and ACOX1) or (ECH1 and ACOX1) | - Closed in the default model.
Formation of 3-Hydoxy-Suberic Acid | H2O + 3-Hydoxy-Suberyl Coenzyme A -> CoA + H+ + 3-Hydoxy-Suberic Acid | peroxisome | - | - | - Closed in the default model.
Production of Sebacoyl Carnitine | L-carnitine + Sebacoyl Coenzyme A -> CoA + Sebacoyl Carnitine | peroxisome | - | CROT | 15060085, 18264800, 20560540 Closed in the default model.
Transport of Sebacoyl Carnitine into Cytosol | Sebacoyl Carnitine [peroxisome] -> Sebacoyl Carnitine [cytosol] | several | - | SLC25A20 | 18264800 Closed in the default model.
Thioesterification of Sebacoylcoa for Release into Cytosol | H2O + Sebacoyl Coenzyme A -> CoA + H+ + Sebacicacid | peroxisome | - | ACOT8 | 15007068, 18538142, 16141203
Formation of 3-Hydroxy-Sebacoyl Coa | H2O + O2 + Sebacoyl Coenzyme A -> H2O2 + 3-Hydroxy-Sebacoyl Coenzyme A | peroxisome | 1.3.3.6, 4.2.1.17 | (EHHADH and ACOX1) or (ECH1 and ACOX1) | 8295400, 14708889, 1444166 Closed in the default model.
Formation of 3-Hydroxy-Sebacic Acid | H2O + 3-Hydroxy-Sebacoyl Coenzyme A -> CoA + H+ + 3-Hydroxy-Sebacic Acid | peroxisome | - | - | 8295400, 14708889, 1444166 Closed in the default model.
Production of Dodecanedioyl Carnitine | L-carnitine + Dodecanedioyl Coenzyme A <-> CoA + Dodecanedioyl Carnitine | peroxisome | - | CROT | 15060085, 18264800, 20560540
Fatty Acid Beta Oxidation (C17->C15), Mitochondrial | CoA + FAD + H2O + heptadecanoyl-CoA + NAD+ -> acetyl-CoA + FADH2 + H+ + NADH + pentadecanoyl-CoA | mitochondria | - | ACADVL and HADHA and HADHB | 18391478
Beta Oxidation of Long Chain Fatty Acid (Odd Chain) | 6 CoA + 6 FAD + 6 H2O + 6 NAD+ + pentadecanoyl-CoA -> 6 acetyl-CoA + 6 FADH2 + 6 H+ + 6 NADH + propanoyl-CoA | mitochondria | 1.3.99.3 | ACADM or ACADS | 2565344 Closed in the default model.
Fatty Acid Beta Oxidation (C15->C13), Mitochondrial | CoA + FAD + H2O + NAD+ + pentadecanoyl-CoA -> acetyl-CoA + FADH2 + H+ + NADH + Tridecanoyl Coenzyme A | mitochondria | - | ACADVL and HADHA and HADHB | 18391478
Fatty Acid Beta Oxidation (C13->C11), Mitochondrial | CoA + FAD + H2O + NAD+ + Tridecanoyl Coenzyme A -> acetyl-CoA + FADH2 + H+ + NADH + Undecanoyl Coenzyme A | mitochondria | - | ACADVL and HADHA and HADHB | 18391478
Fatty Acid Beta Oxidation (C11->C9), Mitochondrial | CoA + FAD + H2O + NAD+ + Undecanoyl Coenzyme A -> acetyl-CoA + FADH2 + H+ + NADH + Nonanoyl Coenzyme A | mitochondria | - | ACADM and ECHS1 and HADH and ACAA2 | 18391478
Fatty Acid Beta Oxidation (C9->C7), Mitochondrial | CoA + FAD + H2O + NAD+ + Nonanoyl Coenzyme A -> acetyl-CoA + FADH2 + H+ + NADH + Heptanoyl Coenzyme A | mitochondria | - | ACADM and ECHS1 and HADH and ACAA2 | 18391478
Fatty Acid Beta Oxidation (C7->C5), Mitochondrial | CoA + FAD + H2O + NAD+ + Heptanoyl Coenzyme A -> acetyl-CoA + FADH2 + H+ + NADH + Pentanoyl Coenzyme A | mitochondria | - | ACADM and ECHS1 and HADH and ACAA2 | 18391478
Fatty Acid Beta Oxidation (C5->C3), Mitochondrial | CoA + FAD + H2O + NAD+ + Pentanoyl Coenzyme A -> acetyl-CoA + FADH2 + H+ + NADH + propanoyl-CoA | mitochondria | - | ACADS and ECHS1 and HADH and ACAA2 | 10200137
Fatty Acid Beta Oxidation (C18:2->C16:2), Mitochondrial | CoA + FAD + H2O + linoleoyl-CoA + NAD+ -> acetyl-CoA + FADH2 + H+ + NADH + 7,10-Hexadecadienoyl Coenzyme A | mitochondria | - | ACADVL and HADHA and HADHB | -
Fatty Acid Beta Oxidation (C16:2->C14:2), Mitochondrial | CoA + FAD + H2O + NAD+ + 7,10-Hexadecadienoyl Coenzyme A -> acetyl-CoA + FADH2 + H+ + NADH + 5,8-Tetradecadienoyl Coenzyme A | mitochondria | - | ACADVL and HADHA and HADHB | 20195903, 20490924, 17143551
Fatty Acid Beta Oxidation (C18:2->C18:2Oh), Mitochondrial | FAD + H2O + linoleoyl-CoA -> FADH2 + 3-Hydroxyoctadecadienoyl Coenzyme A | mitochondria | - | ACADVL and HADHA | 9510849
Transport of 3-Hydroxyoctadecadienoyl Coenzyme A from Mitochondria into Cytosol | 3-Hydroxyoctadecadienoyl Coenzyme A [mitochondria] <-> 3-Hydroxyoctadecadienoyl Coenzyme A [cytosol] | several | - | DBI | 20511713, 11859412, 16908521, 8001684
Fatty Acid Beta Oxidation (C22:5->C22:6), Mitochondrial | (4Z,7Z,10Z,13Z,16Z)-docosapentaenoyl-CoA + FAD -> FADH2 + 2,4,7,10,13,16-Docosahexenoyl Coenzyme A | mitochondria | - | ACADVL | 17374501
Fatty Acid Beta Oxidation (C22:6->C22:5), Mitochondrial | H+ + NADPH + 2,4,7,10,13,16-Docosahexenoyl Coenzyme A -> NADP+ + 3,7,10,13,16-Docosapentenoyl Coenzyme A | mitochondria | - | DECR1 | 7818482
Isomerization (C22:5), Mitochondrial | 3,7,10,13,16-Docosapentenoyl Coenzyme A -> 2,7,10,13,16-Docosapentenoyl Coenzyme A | mitochondria | - | ECI1 | 15351645
Fatty Acid Beta Oxidation (C22:5->C20:4), Mitochondrial | CoA + H2O + NAD+ + 2,7,10,13,16-Docosapentenoyl Coenzyme A -> acetyl-CoA + H+ + NADH + 5,8,11,14-Eicosatetraenoyl Coenzyme A | mitochondria | - | HADHA and HADHB | 20195903, 20490924, 17143551
Fatty Acid Beta Oxidation (C20:4->C18:4), Mitochondrial | CoA + FAD + H2O + NAD+ + 5,8,11,14-Eicosatetraenoyl Coenzyme A -> acetyl-CoA + FADH2 + H+ + NADH + 3,6,9,12-Octadecatetraenoyl Coenzyme A | mitochondria | - | ACADVL and HADHA and HADHB | 20195903, 20490924, 17143551
Isomerization of (C18:4), Mitochondrial | 3,6,9,12-Octadecatetraenoyl Coenzyme A -> 2,6,9,12-Octadecatetraenoyl Coenzyme A | mitochondria | - | ECI1 | 15351645
Fatty Acid Beta Oxidation (C18:4->C16:3), Mitochondrial | CoA + H2O + NAD+ + 2,6,9,12-Octadecatetraenoyl Coenzyme A -> acetyl-CoA + H+ + NADH + 4,7,10-Hexadecatrienoyl Coenzyme A | mitochondria | - | HADHA and HADHB | 20195903, 20490924, 17143551
Fatty Acid Beta Oxidation (C22:6->C22:7), Mitochondrial | (4Z,7Z,10Z,13Z,16Z,19Z)-docosahexaenoyl-CoA + FAD -> FADH2 + 2,4,7,10,13,16,19-Docosaheptenoyl Coenzyme A | mitochondria | - | ACADVL | 17374501
Fatty Acid Beta Oxidation (C22:7->C22:6), Mitochondrial | H+ + NADPH + 2,4,7,10,13,16,19-Docosaheptenoyl Coenzyme A -> NADP+ + 3,7,10,13,16,19-Docosahexenoyl Coenzyme A | mitochondria | - | DECR1 | 7818482
Isomerization (C22:6), Mitochondrial | 3,7,10,13,16,19-Docosahexenoyl Coenzyme A -> 2,7,10,13,16,19-Docosahexenoyl Coenzyme A | mitochondria | - | ECI1 | 15351645
Fatty Acid Beta Oxidation (C22:6->C20:5), Mitochondrial | CoA + H2O + NAD+ + 2,7,10,13,16,19-Docosahexenoyl Coenzyme A -> acetyl-CoA + H+ + NADH + 5,8,11,14,17-Eicosapentenoyl Coenzyme A | mitochondria | - | ACADVL and HADHA and HADHB | 20195903, 20490924, 17143551
Fatty Acid Beta Oxidation (C20:5->C18:5), Mitochondrial | CoA + FAD + H2O + NAD+ + 5,8,11,14,17-Eicosapentenoyl Coenzyme A -> acetyl-CoA + FADH2 + H+ + NADH + 3,6,9,12,15-Octadecapentenoyl Coenzyme A | mitochondria | - | ACADVL and HADHA and HADHB | 20195903, 20490924, 17143551
Isomerization (C18:5), Mitochondrial | 3,6,9,12,15-Octadecapentenoyl Coenzyme A -> 2,6,9,12,15-Octadecapentenoyl Coenzyme A | mitochondria | - | ECI1 | 15351645
Fatty Acid Beta Oxidation (C18:5->C16:4), Mitochondrial | CoA + H2O + NAD+ + 2,6,9,12,15-Octadecapentenoyl Coenzyme A -> acetyl-CoA + H+ + NADH + 4,7,10,13-Hexadecatetraenoyl Coenzyme A | mitochondria | - | ACADVL and HADHA and HADHB | 20195903, 20490924, 17143551
Hydrolysis of 5, 8, 11, 14, 17-Eicosapentenoylcoa to 5, 8, 11, 14, 17-Eicosapentenoic Acid | H2O + 5,8,11,14,17-Eicosapentenoyl Coenzyme A -> CoA + H+ + 5,8,11,14,17-Eicosapentenoic Acid | mitochondria | 3.1.2.2 | ACOT7 or ACOT8 or ACOT13 or ACOT2 | 11755680 Closed in the default model.
Fatty Acid Beta Oxidation (C24:1->C22:1), Peroxisomal | (15Z)-tetracosenoyl-CoA + CoA + H2O + NAD+ + O2 -> acetyl-CoA + H+ + H2O2 + NADH + 13-Docosenoyl Coenzyme A | peroxisome | - | ACAA1 and EHHADH and HSD17B4 and ACOX1 | 20626744 Closed in the default model.
Fatty Acid Beta Oxidation (C22:1->C20:1), Peroxisomal | CoA + H2O + NAD+ + O2 + 13-Docosenoyl Coenzyme A -> acetyl-CoA + H+ + H2O2 + NADH + 11-Eicosenoyl Coenzyme A | peroxisome | - | ACAA1 and EHHADH and HSD17B4 and ACOX1 | 20626744 Closed in the default model.
Fatty Acid Beta Xoidation (C20:1->C18:1), Peroxisomal | CoA + H2O + NAD+ + O2 + 11-Eicosenoyl Coenzyme A -> acetyl-CoA + H+ + H2O2 + NADH + 9-Octadecenoyl Coenzyme A | peroxisome | - | ACAA1 and EHHADH and HSD17B4 and ACOX1 | 20626744, 3821403 Closed in the default model.
Fatty Acid Beta Xoidation (C18:1->C16:1), Peroxisomal | CoA + H2O + NAD+ + O2 + 9-Octadecenoyl Coenzyme A -> acetyl-CoA + H+ + H2O2 + NADH + 7-Hexadecenoyl Coenzyme A | peroxisome | - | ACAA1 and EHHADH and HSD17B4 and ACOX1 | 10709653, 11296696, 11330072, 16766224, 3821403 Closed in the default model.
Fatty Acid Beta Xoidation (C16:1->C14:1), Peroxisomal | CoA + H2O + NAD+ + O2 + 7-Hexadecenoyl Coenzyme A -> acetyl-CoA + H+ + H2O2 + NADH + 5-Tetradecenoyl Coenzyme A | peroxisome | - | ACAA1 and EHHADH and HSD17B4 and ACOX1 | 10709653, 11296696, 11330072, 16766224 Closed in the default model.
Fatty Acid Beta Xoidation (C14:1->C12:1), Peroxisomal | CoA + H2O + NAD+ + O2 + 5-Tetradecenoyl Coenzyme A -> (3Z)-dodecenoyl-CoA + acetyl-CoA + H+ + H2O2 + NADH | peroxisome | - | ACAA1 and EHHADH and HSD17B4 and ACOX1 | 10709653, 11296696, 11330072, 16766224 Closed in the default model.
Fatty Acid Beta Oxidation (C5->C5Oh), Mitochondrial | 3-methylcrotonyl-CoA + H2O -> 3-Hydroxyisovaleryl Coenzyme A | mitochondria | - | - | 8582058
Transport of 3-Hydroxyisovalerylcoa from Mitochondria into the Cytosol | 3-Hydroxyisovaleryl Coenzyme A [mitochondria] <-> 3-Hydroxyisovaleryl Coenzyme A [cytosol] | several | - | DBI | 20511713, 11859412, 16908521, 8001684
Fatty Acid Beta Oxidation Trans (C18:2->C16:2), Mitochondrial | (6Z,9Z)-octadecadienoyl-CoA + CoA + FAD + H2O + NAD+ -> acetyl-CoA + FADH2 + H+ + NADH + Trans7,10-Hexadecadienoyl Coenzyme A | mitochondria | - | ACADVL and HADHA and HADHB | 20195903, 20490924, 17143551
Fatty Acid Beta Oxidation (C16:2->C16:2Oh), Mitochondrial | FAD + H2O + Trans7,10-Hexadecadienoyl Coenzyme A -> FADH2 + 3-Hydroxy Trans7,10-Hexadecadienoyl Coenzyme A | mitochondria | - | ACADVL and HADHA | 21281499
Transport of 3-Hydroxy Trans7, 10-Hexadecadienoylcoa from Mitochondria into Cytosol | 3-Hydroxy Trans7,10-Hexadecadienoyl Coenzyme A [mitochondria] <-> 3-Hydroxy Trans7,10-Hexadecadienoyl Coenzyme A [cytosol] | several | - | DBI | 20511713, 11859412, 16908521, 8001684
Fatty Acid Beta Oxidation Trans (C16:2->C14:2), Mitochondrial | CoA + FAD + H2O + NAD+ + Trans7,10-Hexadecadienoyl Coenzyme A -> acetyl-CoA + FADH2 + H+ + NADH + Trans5,8Tetradecadienoyl Coenzyme A | mitochondria | - | ACADVL and HADHA and HADHB | 20195903, 20490924, 17143551
Fatty Acid Beta Oxidation (C14:2->C14:2Oh), Mitochondrial | FAD + H2O + Trans5,8Tetradecadienoyl Coenzyme A -> FADH2 + 3-Hydroxy Trans5,8Tetradecadienoyl Coenzyme A | mitochondria | - | ACADVL and HADHA | 21281499
Transport of 3-Hydroxytetradeca Dienoyl Coenzyme A from Mitochondria into Cytosol | 3-Hydroxy Trans5,8Tetradecadienoyl Coenzyme A [mitochondria] <-> 3-Hydroxy Trans5,8Tetradecadienoyl Coenzyme A [cytosol] | several | - | DBI | 20511713, 11859412, 16908521, 8001684
Fatty Acid Beta Oxidation Trans (C14:2->C12:2), Mitochondrial | CoA + FAD + H2O + NAD+ + Trans5,8Tetradecadienoyl Coenzyme A -> acetyl-CoA + FADH2 + H+ + NADH + Trans3,6Dodecadienoyl Coenzyme A | mitochondria | - | ACADVL and HADHA and HADHB | 20195903, 20490924, 17143551
Isomerization Trans (C12:2), Mitochondrial | Trans3,6Dodecadienoyl Coenzyme A -> Trans2,6Dodecadienoyl Coenzyme A | mitochondria | - | ECI1 | 15351645
Fatty Acid Beta Oxidation Trans (C12:2->C10:1), Mitochondrial | CoA + H2O + NAD+ + Trans2,6Dodecadienoyl Coenzyme A -> acetyl-CoA + H+ + NADH + Trans4Decenoyl Coenzyme A | mitochondria | - | ECHS1 and HADH and ACAA2 | 20195903, 20490924, 17143551
Fatty Acid Beta Oxidation Trans (C10:1->C10:2), Mitochondrial | FAD + Trans4Decenoyl Coenzyme A -> FADH2 + Cis2Trans4Decadienoyl Coenzyme A | mitochondria | - | ACADM | 15337167
Fatty Acid Beta Oxidation Trans (C10:2->C10:1), Mitochondrial | H+ + NADPH + Cis2Trans4Decadienoyl Coenzyme A -> NADP+ + trans-3-decenoyl-CoA | mitochondria | - | DECR1 | 7818482
Hydrolysis of Trans7, 10-Hexadecadienoylcoa to 7Z, 10Z-Hexadecadienoic Acid | H2O + Trans7,10-Hexadecadienoyl Coenzyme A -> CoA + H+ + 7Z,10Z-Hexadecadienoic Acid | mitochondria | 3.1.2.2 | ACOT7 or ACOT8 or ACOT13 or ACOT2 | 11755680 Closed in the default model.
Transport of Glutaryl Coenzyme A from Mitochondria into Cytosol | glutaryl-CoA [mitochondria] <-> glutaryl-CoA [cytosol] | several | - | DBI | 20511713, 11859412, 16908521, 8001684
Transport of Isovaleryl Coenzyme A from Mitochondria into Cytosol | isovaleryl-CoA [mitochondria] -> isovaleryl-CoA [cytosol] | several | - | DBI | 20511713, 11859412, 16908521, 8001684
Uptake of Vaccenic Acid | ATP [cytosol] + cis-vaccenic acid [extracellular] + CoA [cytosol] -> AMP [cytosol] + PPi [cytosol] + 11-Octadecenoyl Coenzyme A [cytosol] | several | - | SLC27A5 or SLC27A6 or SLC27A1 or SLC27A2 or SLC27A3 or SLC27A4 | 16868315, 17901542, 16357361, 17495600 Closed in the default model.
Transport of 3-Hydroxy-Octadecenoyl Carnitine into Extra Cellular Space | 3-Hydroxy-Octadecenoyl Carnitine [cytosol] -> 3-Hydroxy-Octadecenoyl Carnitine [extracellular] | several | - | - | 19720082 Closed in the default model.
Activation of Succinate | ATP + CoA + succinate -> AMP + PPi + succinyl-CoA | cytosol | - | - | 16103133 Closed in the default model.
Transport of Myristoyl Carnitine into Extra Cellular Space | tetradecenoylcarnitine(5) [cytosol] -> tetradecenoylcarnitine(5) [extracellular] | several | - | - | 19720082 Closed in the default model.
Transport of Tetradecenoyl Carnitine into Extra Cellular Space | Tetradecenoyl Carnitine [cytosol] -> Tetradecenoyl Carnitine [extracellular] | several | - | - | 19720082 Closed in the default model.
Acylcoa Hydrolase, Cis, Cis-11, 14-Eicosadienoyl Coenzyme A | (11Z,14Z)-eicosadienoyl-CoA + H2O -> CoA + H+ + Cis,Cis-11,14-Eicosadienoic Acid | cytosol | 3.1.2.2 | - | -
Acylcoa Hydrolase, Cytosolic | H2O + hexanoyl-CoA -> CoA + H+ + Hexanoate (N-C6:0) | cytosol | 3.1.2.2 | - | - Closed in the default model.
Hydrolysis of Tetradecadienoyl Coenzyme A to Cis-5, 8-Tetradecadienoic Acid | H2O + Tetradecadienoyl Coenzyme A -> CoA + H+ + Cia-5,8, Tetradecadienoic Acid | cytosol | 3.1.2.2 | - | - Closed in the default model.
Hydrolysis of Fatty Acyl Coenzyme A (14:1) | H2O + Tetradecenoyl Coenzyme A (N-C14:1) -> (9E)-tetradecenoic acid + CoA + H+ | cytosol | - | ACOT1 | - Closed in the default model.
Formation of Hexanoic Acid | H2O + hexanoyl-CoA -> CoA + H+ + hexanoic acid | cytosol | - | - | 8371066 Closed in the default model.
Formation of 5-Hydroxy-Hexanoate | H+ + hexanoic acid + NADPH + O2 -> H2O + NADP+ + 5-Hydroxyhexanoic Acid | cytosol | - | - | 8371066 Closed in the default model.
Formation of 7-Hydroxy-Octanoate | H+ + NADPH + O2 + octanoic acid -> H2O + NADP+ + 7-Hydroxy-Octanoate | cytosol | - | - | 8799296, 2094705 Closed in the default model.
Formation of Ethylmalonyl Coa | butyryl-CoA + CO2 -> H+ + Ethylmalonyl Coenzyme A | cytosol | - | - | 500826, 8283379, 22133302, 8725270 Closed in the default model.
Formation of Ethylmalonic Acid | H2O + Ethylmalonyl Coenzyme A -> CoA + H+ + Ethylmalonic Acid | cytosol | - | - | 500826, 8283379, 22133302, 8725270 Closed in the default model.
Formation of Methyl-Succinyl Coa | Ethylmalonyl Coenzyme A -> Methyl-Succinyl Coenzyme A | cytosol | 1.1.1.27 | - | 8799296, 2094705 Closed in the default model.
Formation of Methyl-Succinate | H2O + Methyl-Succinyl Coenzyme A -> CoA + H+ + Methyl-Succinate | cytosol | - | - | 8799296, 2094705 Closed in the default model.
Dehydrogenation of Heptadecanoyl Coa | FAD + heptadecanoyl-CoA -> FADH2 + Trans-Delta-2-Heptadecanoyl Coenzyme A | mitochondria | 1.3.8.8 | ACADL | - Closed in the default model.
Hydrolysis of Heptadecenoyl Coa | H2O + Trans-Delta-2-Heptadecanoyl Coenzyme A -> CoA + H+ + Trans-Delta-2-Heptadecanoic Acid | mitochondria | 3.1.2.2 | ACOT7 or ACOT8 or ACOT13 or ACOT2 | 11755680 Closed in the default model.
Hydrolysis of Trans, Cis, Cis-2, 11, 14-Eicosatrienoyl Coenzyme A to Trans, Cis, Cis-2, 11, 14-Eicosatrienoic Acid | H2O + trans,cis,cis-2,11,14-eicosatrienoyl-CoA -> CoA + H+ + Trans,Cis,Cis-2,11,14-Eicosatrienoic Acid | cytosol | 3.1.2.2 | ACOT7 or ACOT13 or ACOT11 or ACOT1 | 11755680 Closed in the default model.
Electron Transfer Flavoprotein | FADH2 + Electron Transfer Flavoprotein Oxidized -> FAD + Electron Transfer Flavoprotein Reduced | mitochondria | - | ETFB and ETFA | 3170610, 7601336
Electron Transfer Flavoprotein-Ubiquinone Oxidoreductase | ubiquinone + Electron Transfer Flavoprotein Reduced -> ubiquinol + Electron Transfer Flavoprotein Oxidized | mitochondria | 1.5.5.1 | ETFDH | 10444348, 12049629
Peroxisomal Acyl Coenzyme A Thioesterase | H2O + phytanoyl-CoA -> CoA + H+ + Phytanate | peroxisome | - | ACOT2 | 10944470 Closed in the default model.
Fatty Acid Activation (C16Br), Peroxisomal | ATP + CoA + Phytanate -> AMP + phytanoyl-CoA + PPi | peroxisome | - | SLC27A2 | 11591435 Closed in the default model.
Boundary reactions, extracellular, both ways: Cis,Cis-11,14-Eicosadienoic Acid.